A KEGG organism pathway
Organism: Cellulosimicrobium protaetiae (Prokaryotes > Bacteria > Actinomycetota > Cellulosimicrobium) (part 5 of 7)
Derived from the reference map by orthology, which does not show that the pathway is active here.

Further reactions
* 2-trans,6-trans-Farnesal <=> Farnesoic acid. 2-trans,6-trans-Farnesal + NAD+ + H2O <=> Farnesoic acid + NADH + H+ (R08146, EC 1.2.1.3). Catalysed by aldehyde dehydrogenase (NAD+): FIC82_014995.
* L-Threonine <=> 2-Oxobutanoate. L-Threonine <=> 2-Oxobutanoate + Ammonia (R00996, EC 4.3.1.19). Catalysed by threonine dehydratase: FIC82_007340, FIC82_011870.
* (Gal)1 (GlcNAc)2 (S)1 <=> (Gal)1 (GlcNAc)1 (S)1. G13074 + H2O <=> G01391 + N-Acetyl-D-glucosamine (R07809, EC 3.2.1.52). Catalysed by hexosaminidase: FIC82_006665, FIC82_007410, FIC82_015930.
* (Gal)1 (GlcNAc)2 (S)2 <=> (Gal)1 (GlcNAc)1 (S)1. G13073 + H2O <=> G01391 + N-Acetyl-D-glucosamine 6-sulfate (R07810, EC 3.2.1.52). Catalysed by hexosaminidase: FIC82_006665, FIC82_007410, FIC82_015930.
* Very-long-chain acyl-CoA <=> Very-long-chain alpha-carboxyacyl-CoA. ATP + Very-long-chain acyl-CoA + HCO3- <=> ADP + Orthophosphate + Very-long-chain alpha-carboxyacyl-CoA (R13256, EC 6.4.1.-). Catalysed by acetyl-CoA/propionyl-CoA/long-chain acyl-CoA carboxylase, biotin carboxylase, biotin carboxyl carrier protein: FIC82_014865; propionyl-CoA/long-chain acyl-CoA carboxylase carboxyl transferase subunit: FIC82_014830.
* (2R)-3-Sulfolactate <=> 3-Sulfopyruvate. (2R)-3-Sulfolactate + NAD+ <=> 3-Sulfopyruvate + NADH + H+ (R07136, EC 1.1.1.37). Catalysed by malate dehydrogenase: FIC82_016085.
* Propanoyl-CoA <=> Propenoyl-CoA. Propanoyl-CoA + Oxygen <=> Propenoyl-CoA + Hydrogen peroxide (R12356, EC 1.3.3.6). Catalysed by acyl-CoA oxidase: FIC82_018865.
* 3-Oxopropanoate <=> Acetyl-CoA. 3-Oxopropanoate + CoA + NAD+ <=> Acetyl-CoA + CO2 + NADH + H+ (R00705, EC 1.2.1.18, 1.2.1.27). Catalysed by malonate-semialdehyde dehydrogenase (acetylating) / methylmalonate-semialdehyde dehydrogenase: FIC82_014950.
* 3-Oxopropanoate <=> Acetyl-CoA. 3-Oxopropanoate + CoA + NADP+ <=> Acetyl-CoA + CO2 + NADPH + H+ (R00706, EC 1.2.1.18). Catalysed by malonate-semialdehyde dehydrogenase (acetylating) / methylmalonate-semialdehyde dehydrogenase: FIC82_014950.
* O-Phospho-L-homoserine <=> L-Threonine. O-Phospho-L-homoserine + H2O <=> L-Threonine + Orthophosphate (R01466, EC 4.2.3.1). Catalysed by threonine synthase: FIC82_008110.
* L-Ribulose 5-phosphate <=> D-Xylulose 5-phosphate (R05850, EC 5.1.3.4). Catalysed by L-ribulose-5-phosphate 4-epimerase: FIC82_017385.
* D-Galacturonate <=> D-Tagaturonate (R01983, EC 5.3.1.12). Catalysed by glucuronate isomerase: uxaC.
* Acetoacetate <=> (R)-3-Hydroxybutanoate. (R)-3-Hydroxybutanoate + NAD+ <=> Acetoacetate + NADH + H+ (R01361, EC 1.1.1.30). Catalysed by 3-hydroxybutyrate dehydrogenase: FIC82_015405.
* L-Serine <=> Pyruvate. L-Serine <=> Pyruvate + Ammonia (R00220, EC 4.3.1.17, 4.3.1.19). Catalysed by L-serine dehydratase: FIC82_003075; threonine dehydratase: FIC82_007340, FIC82_011870.
* 3-Aminopropanal <=> beta-Alanine. 3-Aminopropanal + NAD+ + H2O <=> beta-Alanine + NADH + H+ (R00904, EC 1.2.1.3). Catalysed by aldehyde dehydrogenase (NAD+): FIC82_014995.
* L-Glutamate + L-Cysteine <=> gamma-L-Glutamyl-L-cysteine. ATP + L-Glutamate + L-Cysteine <=> ADP + Orthophosphate + gamma-L-Glutamyl-L-cysteine (R00894, EC 6.3.2.2). Catalysed by glutamate---cysteine ligase / carboxylate-amine ligase: FIC82_012760, FIC82_016435.
* UDP-N-acetyl-2-amino-2-deoxy-D-glucuronate <=> UDP-2-acetamido-2-deoxy-alpha-D-ribo-hex-3-uluronate. UDP-N-acetyl-2-amino-2-deoxy-D-glucuronate + NAD+ <=> UDP-2-acetamido-2-deoxy-alpha-D-ribo-hex-3-uluronate + NADH + H+ (R10140, EC 1.1.1.335). Catalysed by UDP-N-acetyl-2-amino-2-deoxyglucuronate dehydrogenase: FIC82_017840.
* UDP-2-acetamido-3-amino-2,3-dideoxy-alpha-D-glucuronate <=> UDP-2,3-diacetamido-2,3-dideoxy-alpha-D-glucuronate. Acetyl-CoA + UDP-2-acetamido-3-amino-2,3-dideoxy-alpha-D-glucuronate <=> CoA + UDP-2,3-diacetamido-2,3-dideoxy-alpha-D-glucuronate (R10100, EC 2.3.1.201). Catalysed by UDP-2-acetamido-3-amino-2,3-dideoxy-glucuronate N-acetyltransferase: FIC82_007610.
* Decaprenol phosphate + UDP-N-acetyl-D-glucosamine <=> GlcNAc-pyrophosphoryldecaprenol. UDP-N-acetyl-D-glucosamine + Decaprenol phosphate <=> UMP + GlcNAc-pyrophosphoryldecaprenol (R12075, EC 2.7.8.35). Catalysed by UDP-GlcNAc:undecaprenyl-phosphate/decaprenyl-phosphate GlcNAc-1-phosphate transferase: FIC82_008145.
* Glycolipid 4 <=> Glycolipid 5. UDP-alpha-D-galactofuranose + Glycolipid 4 <=> UDP + Glycolipid 5 (R12080, EC 2.4.1.288). Catalysed by galactofuranosylgalactofuranosylrhamnosyl-N-acetylglucosaminyl-diphospho-decaprenol beta-1,5/1,6-galactofuranosyltransferase: FIC82_007710.
* 1D-myo-Inositol 3-phosphate <=> myo-Inositol. 1D-myo-Inositol 3-phosphate + H2O <=> myo-Inositol + Orthophosphate (R01187, EC 3.1.3.25). Catalysed by myo-inositol-1(or 4)-monophosphatase: FIC82_012850.
* N4-Acetylaminobutanal <=> 4-Acetamidobutanoate. N4-Acetylaminobutanal + NAD+ + H2O <=> 4-Acetamidobutanoate + NADH + H+ (R05050, EC 1.2.1.3). Catalysed by aldehyde dehydrogenase (NAD+): FIC82_014995.
* 1-Acyl-sn-glycerol 3-phosphate <=> Phosphatidate. Phosphatidate + CoA <=> 1-Acyl-sn-glycerol 3-phosphate + Acyl-CoA (R02241, EC 2.3.1.51). Catalysed by 1-acyl-sn-glycerol-3-phosphate acyltransferase: FIC82_002985, FIC82_010505, FIC82_011445.
* 2,5-Dioxopentanoate <=> 2-Oxoglutarate. 2,5-Dioxopentanoate + NADP+ + H2O <=> 2-Oxoglutarate + NADPH + H+ (R00264, EC 1.2.1.3). Catalysed by aldehyde dehydrogenase (NAD+): FIC82_014995.
* 1,6-Anhydro-N-acetyl-beta-muramate <=> N-Acetylmuramic acid 6-phosphate. ATP + 1,6-Anhydro-N-acetyl-beta-muramate + H2O <=> ADP + N-Acetylmuramic acid 6-phosphate (R12755, EC 2.7.1.170). Catalysed by anhydro-N-acetylmuramic acid kinase: FIC82_008885.
* Phosphatidate <=> CDP-diacylglycerol. CTP + Phosphatidate <=> Diphosphate + CDP-diacylglycerol (R01799, EC 2.7.7.41). Catalysed by phosphatidate cytidylyltransferase: FIC82_013855.
* L-Arogenate <=> L-Phenylalanine. L-Arogenate <=> L-Phenylalanine + H2O + CO2 (R00691, EC 4.2.1.51). Catalysed by chorismate mutase / prephenate dehydratase: FIC82_015195.
* Sphingosine 1-phosphate <=> Ethanolamine phosphate. Sphingosine 1-phosphate <=> Ethanolamine phosphate + Hexadecenal (R06516, EC 4.1.2.27). Catalysed by sphinganine-1-phosphate aldolase: FIC82_014600.
* UDP-N-acetyl-alpha-D-glucosamine <=> UDP-N-acetyl-D-mannosamine (R00420, EC 5.1.3.14). Catalysed by UDP-N-acetylglucosamine 2-epimerase (non-hydrolysing): wecB (FIC82_007660).
* Hexadecanoic acid <=> Palmitoyl-CoA. ATP + Hexadecanoic acid + CoA <=> AMP + Palmitoyl-CoA + Diphosphate (R01280, EC 6.2.1.3). Catalysed by long-chain-fatty-acid---CoA ligase: FIC82_004225, FIC82_010490, FIC82_014165, FIC82_014445.
* Ubiquinone + NADH + H+ => Ubiquinol + NAD+. Ubiquinone + NADH + H+ + 4 H+ <=> Ubiquinol + NAD+ + 4 H+ (R11945, EC 7.1.1.2). Catalysed by NADH-quinone oxidoreductase subunit A: FIC82_017135; NADH-quinone oxidoreductase subunit B: FIC82_017130; NADH-quinone oxidoreductase subunit C: FIC82_017125; NADH-quinone oxidoreductase subunit D: FIC82_017120; NADH-quinone oxidoreductase subunit E: nuoE (FIC82_017115); NADH-quinone oxidoreductase subunit F: nuoF (FIC82_017110); NADH-quinone oxidoreductase subunit G: FIC82_017105; NADH-quinone oxidoreductase subunit H: nuoH (FIC82_017100); NADH-quinone oxidoreductase subunit I: nuoI (FIC82_017095); NADH-quinone oxidoreductase subunit J: FIC82_017090; NADH-quinone oxidoreductase subunit K: nuoK (FIC82_017085); NADH-quinone oxidoreductase subunit L: nuoL (FIC82_017080); NADH-quinone oxidoreductase subunit M: FIC82_017075; NADH-quinone oxidoreductase subunit N: nuoN (FIC82_017070).
* D-Ribose 5-phosphate <=> 5-Phospho-alpha-D-ribose 1-diphosphate. ATP + D-Ribose 5-phosphate <=> AMP + 5-Phospho-alpha-D-ribose 1-diphosphate (R01049, EC 2.7.6.1). Catalysed by ribose-phosphate pyrophosphokinase: FIC82_006890.
* D-Ribose 5-phosphate + D-Glyceraldehyde 3-phosphate + L-Glutamine <=> Pyridoxal phosphate. D-Ribose 5-phosphate + D-Glyceraldehyde 3-phosphate + L-Glutamine <=> Pyridoxal phosphate + L-Glutamate + 3 H2O + Orthophosphate (R10089, EC 4.3.3.6). Catalysed by pyridoxal 5'-phosphate synthase pdxS subunit: pdxS (FIC82_012495); pyridoxal 5'-phosphate synthase pdxT subunit: pdxT (FIC82_012480).
* 2-Oxoadipate <=> Glutaryl-CoA. 2-Oxoadipate + CoA + NAD+ <=> Glutaryl-CoA + CO2 + NADH + H+ (R01933, EC 1.2.1.-). Catalysed by dihydrolipoyl dehydrogenase: lpdA.
* Malonyl-[acyl-carrier protein] + Hexadecanoyl-[acp] <=> 3-Oxostearoyl-[acp]. Hexadecanoyl-[acp] + Malonyl-[acyl-carrier protein] <=> 3-Oxostearoyl-[acp] + Acyl-carrier protein + CO2 (R07762, EC 2.3.1.179). Catalysed by 3-oxoacyl-[acyl-carrier-protein] synthase II: FIC82_003155, FIC82_009990.
* 3-Oxostearoyl-[acp] <=> (3R)-3-Hydroxyoctadecanoyl-[acyl-carrier protein]. 3-Oxostearoyl-[acp] + NADPH + H+ <=> (3R)-3-Hydroxyoctadecanoyl-[acyl-carrier protein] + NADP+ (R07763, EC 1.1.1.100). Catalysed by 3-oxoacyl-[acyl-carrier protein] reductase: FIC82_017540, FIC82_017565, FIC82_018880.
* Octanoic acid <=> [Lipoyl-carrier protein E2]-N6-octanoyl-L-lysine. ATP + Octanoic acid + Lipoyl-carrier protein E2 <=> [Lipoyl-carrier protein E2]-N6-octanoyl-L-lysine + AMP + Diphosphate (R12429, EC 6.3.1.20). Catalysed by lipoate---protein ligase: FIC82_008860.
* Retinol <=> Retinal. Retinol + NAD+ <=> Retinal + NADH + H+ (R02124, EC 1.1.1.1). Catalysed by alcohol dehydrogenase, propanol-preferring: adhP (FIC82_013270).
* CoA <=> Acyl-carrier protein. CoA + Apo-[acyl-carrier protein] <=> Adenosine 3',5'-bisphosphate + Acyl-carrier protein (R01625, EC 2.7.8.7, 2.7.8.-). Catalysed by holo-[acyl-carrier protein] synthase: FIC82_016505; 4'-phosphopantetheinyl transferase: FIC82_001555.
* Acetoacetyl-CoA <=> Acetoacetate. Succinyl-CoA + Acetoacetate <=> Succinate + Acetoacetyl-CoA (R00410, EC 2.8.3.5). Catalysed by 3-oxoacid CoA-transferase subunit A: FIC82_015415; 3-oxoacid CoA-transferase subunit B: FIC82_015420.
* Poly-beta-hydroxybutyrate <=> (R)-3-((R)-3-Hydroxybutanoyloxy)butanoate. Poly-beta-hydroxybutyrate + H2O <=> Poly[(R)-3-hydroxybutanoate]x + (R)-3-((R)-3-Hydroxybutanoyloxy)butanoate (R05118, EC 3.1.1.75). Catalysed by poly(3-hydroxybutyrate) depolymerase: FIC82_015365.
* 3-Oxopropanoate <=> beta-Alanine. beta-Alanine + 2-Oxoglutarate <=> 3-Oxopropanoate + L-Glutamate (R00908, EC 2.6.1.55). Catalysed by taurine---2-oxoglutarate transaminase: FIC82_014945.
* Propanoyl-CoA <=> Propanoyl phosphate. Propanoyl-CoA + Orthophosphate <=> Propanoyl phosphate + CoA (R00921, EC 2.3.1.8). Catalysed by phosphate acetyltransferase: pta.
* Propanoyl-CoA <=> 2-Methylacetoacetyl-CoA. Propanoyl-CoA + Acetyl-CoA <=> CoA + 2-Methylacetoacetyl-CoA (R00927, EC 2.3.1.16). Catalysed by acetyl-CoA acyltransferase: FIC82_012700.
* Propanoyl-CoA <=> Enzyme N6-(S-propyldihydrolipoyl)lysine. Propanoyl-CoA + Enzyme N6-(dihydrolipoyl)lysine <=> CoA + Enzyme N6-(S-propyldihydrolipoyl)lysine (R10998, EC 2.3.1.168). Catalysed by 2-oxoisovalerate dehydrogenase E2 component (dihydrolipoyl transacylase): FIC82_000240, FIC82_000685.
* Fumarate <=> L-Aspartate. L-Aspartate <=> Fumarate + Ammonia (R00490, EC 4.3.1.1). Catalysed by aspartate ammonia-lyase: aspA (FIC82_004800).
* L-Glutamate <=> L-Glutamine. L-Glutamine + H2O <=> L-Glutamate + Ammonia (R00256, EC 3.5.1.2, 6.3.5.5). Catalysed by glutaminase: glsA (FIC82_001505); carbamoyl-phosphate synthase small subunit: carA; phosphoribosylformylglycinamidine synthase subunit PurQ / glutaminase: purQ.
* L-Glutamate <=> D-Glutamate (R00260, EC 5.1.1.3). Catalysed by glutamate racemase: FIC82_014645.
* 2-Oxoglutarate <=> L-Glutamate. 2 L-Glutamate + NADP+ <=> L-Glutamine + 2-Oxoglutarate + NADPH + H+ (R00114, EC 1.4.1.13). Catalysed by glutamate synthase (NADPH) large chain: gltB; glutamate synthase (NADPH) small chain: FIC82_011200.
* L-Glutamate <=> (S)-1-Pyrroline-5-carboxylate. (S)-1-Pyrroline-5-carboxylate + NAD+ + 2 H2O <=> L-Glutamate + NADH + H+ (R00707, EC 1.2.1.88). Catalysed by RHH-type transcriptional regulator, proline utilization regulon repressor / proline dehydrogenase / delta 1-pyrroline-5-carboxylate dehydrogenase: FIC82_007485.
* 2-Oxoglutarate <=> L-Glutamate. L-Glutamate + NAD+ + H2O <=> 2-Oxoglutarate + Ammonia + NADH + H+ (R00243, EC 1.4.1.3). Catalysed by glutamate dehydrogenase (NAD(P)+): FIC82_007470.
* Glyoxylate <=> 2-Hydroxy-3-oxopropanoate. 2 Glyoxylate <=> 2-Hydroxy-3-oxopropanoate + CO2 (R00013, EC 4.1.1.47). Catalysed by tartronate-semialdehyde synthase: gcl (FIC82_008725).
* L-erythro-4-Hydroxyglutamate <=> L-1-Pyrroline-3-hydroxy-5-carboxylate. L-1-Pyrroline-3-hydroxy-5-carboxylate + NAD+ + 2 H2O <=> L-erythro-4-Hydroxyglutamate + NADH + H+ (R04444, EC 1.2.1.88). Catalysed by RHH-type transcriptional regulator, proline utilization regulon repressor / proline dehydrogenase / delta 1-pyrroline-5-carboxylate dehydrogenase: FIC82_007485.
* L-erythro-4-Hydroxyglutamate <=> L-1-Pyrroline-3-hydroxy-5-carboxylate. L-1-Pyrroline-3-hydroxy-5-carboxylate + NADP+ + 2 H2O <=> L-erythro-4-Hydroxyglutamate + NADPH + H+ (R04445, EC 1.2.1.88). Catalysed by RHH-type transcriptional regulator, proline utilization regulon repressor / proline dehydrogenase / delta 1-pyrroline-5-carboxylate dehydrogenase: FIC82_007485.
* L-erythro-4-Hydroxyglutamate <=> L-4-Hydroxyglutamate semialdehyde. L-erythro-4-Hydroxyglutamate + NADH + H+ <=> L-4-Hydroxyglutamate semialdehyde + NAD+ + H2O (R05051, EC 1.2.1.88). Catalysed by RHH-type transcriptional regulator, proline utilization regulon repressor / proline dehydrogenase / delta 1-pyrroline-5-carboxylate dehydrogenase: FIC82_007485.
* Pyridoxine <=> Pyridoxine phosphate. ATP + Pyridoxine <=> ADP + Pyridoxine phosphate (R01909, EC 2.7.1.35). Catalysed by pyridoxine kinase: thiD (FIC82_010145).
* Hydroxypyruvate <=> 2-Hydroxy-3-oxopropanoate (R01394, EC 5.3.1.22). Catalysed by hydroxypyruvate isomerase: FIC82_008715.
* Glycine <=> L-Threonine. L-Threonine <=> Glycine + Acetaldehyde (R00751, EC 4.1.2.48). Catalysed by threonine aldolase: FIC82_003680.
* L-Aspartate <=> D-Aspartate (R00491, EC 5.1.1.13). Catalysed by aspartate racemase: FIC82_012655.
* Acetate <=> Acetyl adenylate. ATP + Acetate <=> Diphosphate + Acetyl adenylate (R00316, EC 6.2.1.1). Catalysed by acetyl-CoA synthetase: acs.
* Acetyl adenylate <=> Acetyl-CoA. Acetyl adenylate + CoA <=> AMP + Acetyl-CoA (R00236, EC 6.2.1.1). Catalysed by acetyl-CoA synthetase: acs.
* Acetaldehyde <=> Acetate. Acetaldehyde + NAD+ + H2O <=> Acetate + NADH + H+ (R00710, EC 1.2.1.3). Catalysed by aldehyde dehydrogenase (NAD+): FIC82_014995.
* Acetaldehyde <=> Acetate. Acetaldehyde + NADP+ + H2O <=> Acetate + NADPH + H+ (R00711, EC 1.2.1.-). Catalysed by aldehyde dehydrogenase: FIC82_015595.
* alpha-D-Ribose 1-methylphosphonate 5-triphosphate <=> alpha-D-Ribose 1-methylphosphonate 5-phosphate. alpha-D-Ribose 1-methylphosphonate 5-triphosphate + H2O <=> alpha-D-Ribose 1-methylphosphonate 5-phosphate + Diphosphate (R10186, EC 3.6.1.63). Catalysed by alpha-D-ribose 1-methylphosphonate 5-triphosphate diphosphatase: FIC82_001285.
* Acetyl phosphate <=> Acetate. Acetyl phosphate + H2O <=> Acetate + Orthophosphate (R00317, EC 3.6.1.7). Catalysed by acylphosphatase: FIC82_015765.
* Pyruvate <=> Acetyl-CoA. Pyruvate + CoA + NAD+ <=> Acetyl-CoA + CO2 + NADH + H+ (R00209, EC 1.2.1.104). Catalysed by pyruvate dehydrogenase E1 component: aceE (FIC82_010020); dihydrolipoyl dehydrogenase: lpdA; pyruvate dehydrogenase E2 component (dihydrolipoyllysine-residue acetyltransferase): sucB (FIC82_010295).
* Pyruvate <=> Acetyl-CoA. Acetyl-CoA + Formate <=> CoA + Pyruvate (R00212, EC 2.3.1.54). Catalysed by formate C-acetyltransferase: pflB (FIC82_012755).
* Pyruvate <=> (R)-Lactate. (R)-Lactate + Acceptor <=> Pyruvate + Reduced acceptor (R00297, EC 1.1.99.6). Catalysed by D-lactate dehydrogenase: FIC82_002720.
* Pyruvate <=> (S)-Lactate. (S)-Lactate + NAD+ <=> Pyruvate + NADH + H+ (R00703, EC 1.1.1.27). Catalysed by L-lactate dehydrogenase: FIC82_013505.
* Pyruvate <=> L-Cysteine. L-Cysteine + H2O <=> Hydrogen sulfide + Pyruvate + Ammonia (R00782, EC 4.4.1.13). Catalysed by cysteine-S-conjugate beta-lyase: FIC82_000915.
* L-Cystine <=> Thiocysteine. L-Cystine + H2O <=> Pyruvate + Ammonia + Thiocysteine (R02408, EC 4.4.1.13). Catalysed by cysteine-S-conjugate beta-lyase: FIC82_000915.
* D-Alanine <=> D-Alanyl-D-alanine. ATP + 2 D-Alanine <=> ADP + Orthophosphate + D-Alanyl-D-alanine (R01150, EC 6.3.2.4). Catalysed by D-alanine-D-alanine ligase: FIC82_002225, FIC82_009175.
* Pyruvate <=> Mercaptopyruvate. Mercaptopyruvate + Thioredoxin <=> Hydrogen sulfide + Pyruvate + Thioredoxin disulfide (R03105, EC 2.8.1.2). Catalysed by thiosulfate/3-mercaptopyruvate sulfurtransferase: FIC82_015625, FIC82_016455.
* Pyruvate <=> Acetate. Pyruvate + Ubiquinone + H2O <=> Acetate + Ubiquinol + CO2 (R03145, EC 1.2.5.1). Catalysed by pyruvate dehydrogenase (quinone): FIC82_019705.
* L-Cysteine + [Enzyme]-cysteine <=> [Enzyme]-S-sulfanylcysteine. [Enzyme]-cysteine + L-Cysteine <=> [Enzyme]-S-sulfanylcysteine + L-Alanine (R07460, EC 2.8.1.7). Catalysed by cysteine desulfurase: FIC82_008455, FIC82_010420.
* 3-Sulfino-L-alanine <=> Hypotaurine. 3-Sulfino-L-alanine <=> Hypotaurine + CO2 (R02466, EC 4.1.1.15). Catalysed by glutamate decarboxylase: FIC82_001455.
* Taurine <=> L-Cysteate. L-Cysteate <=> Taurine + CO2 (R01682, EC 4.1.1.15). Catalysed by glutamate decarboxylase: FIC82_001455.
* Taurine <=> Sulfoacetaldehyde. Taurine + 2-Oxoglutarate <=> Sulfoacetaldehyde + L-Glutamate (R01684, EC 2.6.1.55). Catalysed by taurine---2-oxoglutarate transaminase: FIC82_014945.
* Phosphoenolpyruvate <=> Pyruvate. Nucleoside triphosphate + Pyruvate <=> NDP + Phosphoenolpyruvate (R02320, EC 2.7.1.40). Catalysed by pyruvate kinase: pyk.
* Enolpyruvoyl-2-diphospho-5'-guanosine <=> Dehydro coenzyme F420-0. Enolpyruvoyl-2-diphospho-5'-guanosine + 7,8-Didemethyl-8-hydroxy-5-deazariboflavin <=> GMP + Dehydro coenzyme F420-0 (R12648, EC 2.7.8.28). Catalysed by LPPG:FO 2-phospho-L-lactate transferase: FIC82_005740.
* Oxaloacetate <=> L-Aspartate. L-Aspartate + H2O + Oxygen <=> Oxaloacetate + Ammonia + Hydrogen peroxide (R00357, EC 1.4.3.16). Catalysed by L-aspartate oxidase: FIC82_005915.
* 2-Oxoglutarate <=> Succinyl-CoA. 2-Oxoglutarate + CoA + NAD+ <=> Succinyl-CoA + CO2 + NADH + H+ (R08549, EC 1.2.1.105). Catalysed by dihydrolipoyl dehydrogenase: lpdA; multifunctional 2-oxoglutarate metabolism enzyme: FIC82_008050.
* D-Glutamate <=> D-Glutamine. D-Glutamine + H2O <=> D-Glutamate + Ammonia (R01579, EC 3.5.1.2). Catalysed by glutaminase: glsA; phosphoribosylformylglycinamidine synthase subunit PurQ / glutaminase: purQ.
* 2-Hydroxy-6-oxoocta-2,4,7-trienoate <=> 3-Vinylcatechol. 3-Vinylcatechol + Oxygen <=> 2-Hydroxy-6-oxoocta-2,4,7-trienoate (R05404, EC 1.13.11.2). Catalysed by catechol 2,3-dioxygenase: FIC82_007125.
* 2-Methylpropanoyl-CoA <=> 2-Methylprop-2-enoyl-CoA. 2-Methylpropanoyl-CoA + Acceptor <=> 2-Methylprop-2-enoyl-CoA + Reduced acceptor (R02661, EC 1.3.8.5). Catalysed by short-chain 2-methylacyl-CoA dehydrogenase: FIC82_000670.
* (S)-Methylmalonate semialdehyde <=> Propanoyl-CoA. (S)-Methylmalonate semialdehyde + CoA + NAD+ <=> Propanoyl-CoA + CO2 + NADH + H+ (R00935, EC 1.2.1.27). Catalysed by malonate-semialdehyde dehydrogenase (acetylating) / methylmalonate-semialdehyde dehydrogenase: FIC82_014950.
* (S)-Methylmalonate semialdehyde <=> Methylmalonate. (S)-Methylmalonate semialdehyde + NAD+ + H2O <=> Methylmalonate + NADH + H+ (R03869, EC 1.2.1.3). Catalysed by aldehyde dehydrogenase (NAD+): FIC82_014995.
* 2-Methylpropanoyl-CoA <=> [Dihydrolipoyllysine-residue (2-methylpropanoyl)transferase] S-(2-methylpropanoyl)dihydrolipoyllysine. 2-Methylpropanoyl-CoA + Enzyme N6-(dihydrolipoyl)lysine <=> CoA + [Dihydrolipoyllysine-residue (2-methylpropanoyl)transferase] S-(2-methylpropanoyl)dihydrolipoyllysine (R02662, EC 2.3.1.168). Catalysed by 2-oxoisovalerate dehydrogenase E2 component (dihydrolipoyl transacylase): FIC82_000240, FIC82_000685.
* D-Phenylalanine <=> Phenylpyruvate. D-Phenylalanine + H2O + Quinone <=> Phenylpyruvate + Ammonia + Hydroquinone (R01374, EC 1.4.5.1). Catalysed by D-amino-acid dehydrogenase: FIC82_001220.
* 2-Phenylacetamide <=> Phenylacetic acid. 2-Phenylacetamide + H2O <=> Phenylacetic acid + Ammonia (R02540, EC 3.5.1.4). Catalysed by amidase: FIC82_011560, FIC82_015345.
* Mandelonitrile <=> Prunasin. Prunasin + H2O <=> Mandelonitrile + D-Glucose (R02558, EC 3.2.1.21). Catalysed by beta-glucosidase: FIC82_005290, FIC82_018195; beta-glucosidase: FIC82_002355, FIC82_007500, FIC82_008250.
* Prunasin <=> Amygdalin. Prunasin + D-Glucose <=> Amygdalin + H2O (R02985, EC 3.2.1.21). Catalysed by beta-glucosidase: FIC82_005290, FIC82_018195; beta-glucosidase: FIC82_002355, FIC82_007500, FIC82_008250.
* Quercetin <=> Isoquercitrin. Isoquercitrin + H2O <=> Quercetin + beta-D-Glucose (R13065, EC 3.2.1.21). Catalysed by beta-glucosidase: FIC82_005290, FIC82_018195; beta-glucosidase: FIC82_002355, FIC82_007500, FIC82_008250.
* Itaconate <=> Itaconyl-CoA. ATP + Itaconate + CoA <=> ADP + Orthophosphate + Itaconyl-CoA (R02404, EC 6.2.1.5). Catalysed by succinyl-CoA synthetase alpha subunit: sucD; succinyl-CoA synthetase beta subunit: sucC.
* D-Fructose 6-phosphate <=> D-Fructose 1,6-bisphosphate. Diphosphate + D-Fructose 6-phosphate <=> Orthophosphate + D-Fructose 1,6-bisphosphate (R00764, EC 2.7.1.90). Catalysed by diphosphate-dependent phosphofructokinase: FIC82_010510; ATP-dependent phosphofructokinase / diphosphate-dependent phosphofructokinase: FIC82_011255.
* GTP <=> Guanosine 3'-diphosphate 5'-triphosphate. ATP + GTP <=> AMP + Guanosine 3'-diphosphate 5'-triphosphate (R00429, EC 2.7.6.5). Catalysed by GTP diphosphokinase / guanosine-3',5'-bis(diphosphate) 3'-diphosphatase: FIC82_012435; GTP pyrophosphokinase: FIC82_009540.
* Guanosine 3'-diphosphate 5'-triphosphate <=> Guanosine 3',5'-bis(diphosphate). Guanosine 3'-diphosphate 5'-triphosphate + H2O <=> Guanosine 3',5'-bis(diphosphate) + Orthophosphate (R03409, EC 3.6.1.11, 3.6.1.40). Catalysed by exopolyphosphatase / guanosine-5'-triphosphate,3'-diphosphate pyrophosphatase: FIC82_000460, FIC82_007095.
* Guanosine 3',5'-bis(diphosphate) <=> GDP. Guanosine 3',5'-bis(diphosphate) + H2O <=> GDP + Diphosphate (R00336, EC 3.1.7.2). Catalysed by GTP diphosphokinase / guanosine-3',5'-bis(diphosphate) 3'-diphosphatase: FIC82_012435.
* GDP <=> GTP. GTP + Pyruvate <=> GDP + Phosphoenolpyruvate (R00430, EC 2.7.1.40). Catalysed by pyruvate kinase: pyk.
* GTP <=> 3',5'-Cyclic GMP. GTP <=> 3',5'-Cyclic GMP + Diphosphate (R00434, EC 4.6.1.1). Catalysed by adenylate cyclase: FIC82_014820.
* Guanine <=> GMP. GMP + Diphosphate <=> Guanine + 5-Phospho-alpha-D-ribose 1-diphosphate (R01229, EC 2.4.2.8). Catalysed by hypoxanthine phosphoribosyltransferase: hpt (FIC82_005860).
* Xanthine <=> Xanthosine 5'-phosphate. Xanthosine 5'-phosphate + Diphosphate <=> Xanthine + 5-Phospho-alpha-D-ribose 1-diphosphate (R02142, EC 2.4.2.8). Catalysed by hypoxanthine phosphoribosyltransferase: hpt.
* Xanthosine 5'-phosphate <=> Xanthosine. Xanthosine 5'-phosphate + H2O <=> Xanthosine + Orthophosphate (R02719, EC 3.1.3.5). Catalysed by 5'-nucleotidase: FIC82_009285; 5'-nucleotidase: FIC82_019065; 5'/3'-nucleotidase: FIC82_018495.
* Xanthosine <=> Xanthine. Xanthosine + Orthophosphate <=> Xanthine + alpha-D-Ribose 1-phosphate (R02297, EC 2.4.2.1). Catalysed by purine-nucleoside phosphorylase: FIC82_014980.
* dGTP <=> dGMP. dGTP + H2O <=> dGMP + Diphosphate (R01855, EC 3.6.1.-). Catalysed by XTP/dITP diphosphohydrolase: rdgB (FIC82_014630).
* dGTP <=> Deoxyguanosine. dGTP + H2O <=> Deoxyguanosine + Triphosphate (R01856, EC 3.1.5.1). Catalysed by dGTPase: FIC82_009890.
* Deoxyguanosine <=> dGMP. dGMP + H2O <=> Deoxyguanosine + Orthophosphate (R01968, EC 3.1.3.5). Catalysed by 5'-nucleotidase: FIC82_009285; 5'-nucleotidase: FIC82_019065; 5'/3'-nucleotidase: FIC82_018495.
* Deoxyguanosine <=> Guanine. Deoxyguanosine + Orthophosphate <=> Guanine + 2-Deoxy-D-ribose 1-phosphate (R01969, EC 2.4.2.1). Catalysed by purine-nucleoside phosphorylase: FIC82_014980.
* GTP <=> dGTP. GTP + Formate <=> dGTP + CO2 + H2O (R11633, EC 1.1.98.6). Catalysed by ribonucleoside-triphosphate reductase (formate): nrdD (FIC82_019615).
* Dihydrofolate <=> Folate. Dihydrofolate + NAD+ <=> Folate + NADH + H+ (R02235, EC 1.5.1.3). Catalysed by dihydrofolate reductase: FIC82_006525.
* Folate <=> Tetrahydrofolate. Tetrahydrofolate + 2 NAD+ <=> Folate + 2 NADH + 2 H+ (R00937, EC 1.5.1.3). Catalysed by dihydrofolate reductase: FIC82_006525.
* Tetrahydrofolate <=> 10-Formyltetrahydrofolate. 10-Formyltetrahydrofolate + H2O <=> Formate + Tetrahydrofolate (R00944, EC 3.5.1.10). Catalysed by formyltetrahydrofolate deformylase: purU (FIC82_016050).
* Folinic acid <=> 5,10-Methenyltetrahydrofolate. ATP + Folinic acid + H+ <=> ADP + Orthophosphate + 5,10-Methenyltetrahydrofolate (R02301, EC 6.3.3.2). Catalysed by 5-formyltetrahydrofolate cyclo-ligase: FIC82_006615.
* Tetrahydrofolate <=> 10-Formyltetrahydrofolate. L-Methionyl-tRNA + 10-Formyltetrahydrofolate <=> Tetrahydrofolate + N-Formylmethionyl-tRNA (R03940, EC 2.1.2.9). Catalysed by methionyl-tRNA formyltransferase: FIC82_012175.
* Tetrahydrofolate <=> 5,10-Methenyltetrahydrofolate. 5'-Phosphoribosylglycinamide + 5,10-Methenyltetrahydrofolate + H2O <=> 5'-Phosphoribosyl-N-formylglycinamide + Tetrahydrofolate (R04326, EC 2.1.2.2). Catalysed by phosphoribosylglycinamide formyltransferase 1: FIC82_016125.
* Folate <=> Tetrahydrofolate. Tetrahydrofolate + 2 NADP+ <=> Folate + 2 NADPH + 2 H+ (R00940, EC 1.5.1.3). Catalysed by dihydrofolate reductase: FIC82_006525.
* Dihydrofolate <=> Folate. Dihydrofolate + NADP+ <=> Folate + NADPH + H+ (R02236, EC 1.5.1.3). Catalysed by dihydrofolate reductase: FIC82_006525.
* L-Methionine <=> Methanethiol. O-Acetyl-L-homoserine + Methanethiol <=> L-Methionine + Acetate (R00651, EC 2.5.1.49). Catalysed by O-acetylhomoserine (thiol)-lyase: FIC82_005810.
* Thiosulfate <=> Sulfite. Thiosulfate + Cyanide ion <=> Sulfite + Thiocyanate (R01931, EC 2.8.1.1). Catalysed by thiosulfate/3-mercaptopyruvate sulfurtransferase: FIC82_015625, FIC82_016455.
* Adenylyl sulfate <=> P1,P4-Bis(5'-adenosyl)tetraphosphate. Adenylyl sulfate + ATP <=> Sulfate + P1,P4-Bis(5'-adenosyl)tetraphosphate (R01618, EC 2.7.7.53). Catalysed by ATP adenylyltransferase: FIC82_012520.
* Adenosine <=> Adenine. Adenosine + Orthophosphate <=> Adenine + alpha-D-Ribose 1-phosphate (R01561, EC 2.4.2.1). Catalysed by purine-nucleoside phosphorylase: FIC82_014980; purine-nucleoside/S-methyl-5'-thioadenosine phosphorylase / adenosine deaminase: pgeF.
* AMP <=> Adenine. AMP + Diphosphate <=> Adenine + 5-Phospho-alpha-D-ribose 1-diphosphate (R00190, EC 2.4.2.7). Catalysed by adenine phosphoribosyltransferase: FIC82_012440.
* P1,P4-Bis(5'-adenosyl)tetraphosphate <=> ADP. ADP + ATP <=> Orthophosphate + P1,P4-Bis(5'-adenosyl)tetraphosphate (R00126, EC 2.7.7.53). Catalysed by ATP adenylyltransferase: FIC82_012520.
* ATP <=> 3',5'-Cyclic AMP. ATP <=> 3',5'-Cyclic AMP + Diphosphate (R00089, EC 4.6.1.1). Catalysed by adenylate cyclase: FIC82_014820.
* dATP <=> dADP. dATP + Pyruvate <=> dADP + Phosphoenolpyruvate (R01138, EC 2.7.1.40). Catalysed by pyruvate kinase: pyk.
* dADP <=> dAMP. ATP + dAMP <=> ADP + dADP (R01547, EC 2.7.4.3). Catalysed by adenylate kinase: FIC82_016615.
* dAMP <=> Deoxyadenosine. dAMP + H2O <=> Deoxyadenosine + Orthophosphate (R02088, EC 3.1.3.5). Catalysed by 5'-nucleotidase: FIC82_009285; 5'-nucleotidase: FIC82_019065; 5'/3'-nucleotidase: FIC82_018495.
* Deoxyadenosine <=> Deoxyinosine. Deoxyadenosine + H2O <=> Deoxyinosine + Ammonia (R02556, EC 3.5.4.4). Catalysed by adenosine deaminase: FIC82_015005, FIC82_016875.
* Deoxyadenosine <=> Adenine. Deoxyadenosine + Orthophosphate <=> Adenine + 2-Deoxy-D-ribose 1-phosphate (R02557, EC 2.4.2.1). Catalysed by purine-nucleoside phosphorylase: FIC82_014980.
* ATP <=> dATP. ATP + Formate <=> dATP + CO2 + H2O (R11634, EC 1.1.98.6). Catalysed by ribonucleoside-triphosphate reductase (formate): nrdD.
* Methanesulfonic acid <=> Sulfite. Methanesulfonic acid + Reduced FMN + Oxygen <=> FMN + Sulfite + H2O + Formaldehyde (R10206, EC 1.14.14.34, 1.14.14.5). Catalysed by FMN reductase: FIC82_012000, FIC82_018695; alkanesulfonate monooxygenase: FIC82_017945, FIC82_018750.
* 1-(5'-Phosphoribosyl)-5-amino-4-imidazolecarboxamide <=> 5-Amino-4-imidazolecarboxyamide. 1-(5'-Phosphoribosyl)-5-amino-4-imidazolecarboxamide + Diphosphate <=> 5-Amino-4-imidazolecarboxyamide + 5-Phospho-alpha-D-ribose 1-diphosphate (R04378, EC 2.4.2.7). Catalysed by adenine phosphoribosyltransferase: FIC82_012440.
* Inosine <=> Hypoxanthine. Inosine + H2O <=> Hypoxanthine + D-Ribose (R01770, EC 3.2.2.2). Catalysed by inosine/uridine nucleosidase: FIC82_006555.
* Hypoxanthine <=> Adenine. Adenine + H2O <=> Hypoxanthine + Ammonia (R01244, EC 3.5.4.2). Catalysed by adenine deaminase: FIC82_009115.
* Hypoxanthine <=> Deoxyinosine. Deoxyinosine + Orthophosphate <=> Hypoxanthine + 2-Deoxy-D-ribose 1-phosphate (R02748, EC 2.4.2.1). Catalysed by purine-nucleoside phosphorylase: FIC82_014980.

Name of this pathway: Metabolic pathways - Cellulosimicrobium protaetiae
KEGG pathway cprt01100
